AGORA2 Enterococcus faecalis B4267: Pyrimidine catabolism
Organism: Enterococcus faecalis B4267
16 reactions and 12 genes.

1. Cytosine Deaminase, EC 3.5.4.1
   cytosine + Water + proton => Ammonium + uracil  (cytosol)
   Genes: SQE_RS20180 or SQE_RS08665 or SQE_RS08660 or SQE_RS20125
   Rhea 20608; KEGG R00974; MetaNetX MNXR96927

2. Pyrimidine-Nucleoside Phosphorylase (Uracil), EC 2.4.2.2, 2.4.2.3
   hydrogenphosphate + Uridine <=> alpha-D-Ribose 1-phosphate + uracil  (cytosol)
   Genes: SQE_RS04860
   Rhea 24391; KEGG R01876; MetaNetX MNXR103377

3. pyrimidine nucleoside phosphorylase cytosine, EC 2.4.2.2
   cytosine + alpha-D-Ribose 1-phosphate <=> Cytidine + hydrogenphosphate  (cytosol)
   Genes: SQE_RS04860
   MetaNetX MNXR4547

4. Cytidine Deaminase, EC 3.5.4.5
   Cytidine + Water + proton => Ammonium + Uridine  (cytosol)
   Genes: SQE_RS04870
   Rhea 16072; KEGG R01878; MetaNetX MNXR97039

5. DCMP Deaminase, EC 3.5.4.12
   dCMP + Water + proton <=> dUMP + Ammonium  (cytosol)
   Genes: SQE_RS15055
   Rhea 22927; KEGG R01663; MetaNetX MNXR97185

6. 5-Nucleotidase (dUMP), EC 3.1.3.5, 3.1.3.89
   dUMP + Water => Deoxyuridine + hydrogenphosphate  (cytosol)
   Genes: SQE_RS04530
   Rhea 29358; KEGG R02102; MetaNetX MNXR102028

7. NAD dependent dihydoorotic acid dehydrogenase
   (S)-dihydroorotate + Nicotinamide adenine dinucleotide => proton + Nicotinamide adenine dinucleotide - reduced + Orotate  (cytosol)
   Genes: 1157404.3.1739_11.peg or 1157404.3.1740_10.peg

8. Dihydropyrimidinase (5, 6-Dihydrouracil), EC 3.5.2.2
   5,6-dihydrouracil + Water => N-carbamoyl-beta-alaninate + proton  (cytosol)
   Genes: SQE_RS15510
   Rhea 16124; KEGG R02269; MetaNetX MNXR97432

9. Dihydropyrimidinase (Dihydrothymine), EC 3.5.2.2
   5,6-dihydrothymine + Water => 3-Ureidoisobutyrate + proton  (cytosol)
   Genes: SQE_RS15510
   MetaNetX MNXR97433

10. DUTP Diphosphatase, EC 3.6.1.-, 3.6.1.23, 3.6.1.9
   dUTP + Water => dUMP + proton + Diphosphate  (cytosol)
   Genes: SQE_RS04425
   Rhea 10251; KEGG R02100; MetaNetX MNXR97822

11. 5-Methylcytosine aminohydrolase, EC 3.5.4.1
   5-Methylcytosine + Water + proton => Ammonium + Thymine  (cytosol)
   Genes: SQE_RS08660 or SQE_RS08665 or SQE_RS20180 or SQE_RS20125
   MetaNetX MNXR83288

12. 5-Nucleotidase (UMP), EC 3.1.3.5
   Water + UMP => hydrogenphosphate + Uridine  (cytosol)
   Genes: SQE_RS04530
   Rhea 29362; KEGG R00963; MetaNetX MNXR102032

13. 5-Nucleotidase (dCMP), EC 3.1.3.5, 3.1.3.89
   dCMP + Water => Deoxycytidine + hydrogenphosphate  (cytosol)
   Genes: SQE_RS04530
   Rhea 29366; KEGG R01664; MetaNetX MNXR102033

14. Deoxycytidine Deaminase, EC 3.5.4.5
   Deoxycytidine + Water + proton => Deoxyuridine + Ammonium  (cytosol)
   Genes: SQE_RS04870
   Rhea 13436; KEGG R02485; MetaNetX MNXR97207

15. 5-Nucleotidase (CMP), EC 3.1.3.5, 3.1.3.91
   CMP + Water => Cytidine + hydrogenphosphate  (cytosol)
   Genes: SQE_RS04530
   Rhea 29370; KEGG R00511; MetaNetX MNXR102034

16. 5-Nucleotidase (dTMP), EC 3.1.3.35, 3.1.3.5, 3.1.3.89
   dTMP + Water => hydrogenphosphate + Thymidine  (cytosol)
   Genes: SQE_RS04530
   Rhea 11083; KEGG R01569; MetaNetX MNXR102035